A KEGG organism pathway
Organism: Methylobacterium sp. NMS14P (Prokaryotes > Bacteria > Alphaproteobacteria > Methylobacterium)
Genes are placed on KEGG's reference pathway by orthology. The organism may not use every step.
Only part of this genome's gene assignments is listed here.

[Reactions]
- Crotonoyl-CoA => (S)-3-Hydroxybutanoyl-CoA. (S)-3-Hydroxybutanoyl-CoA <=> Crotonoyl-CoA + H2O (R03026, EC 4.2.1.17). Catalysed by enoyl-CoA hydratase: LOK46_20000.
- Acetoacetyl-CoA => Acetyl-CoA. 2 Acetyl-CoA <=> CoA + Acetoacetyl-CoA (R00238, EC 2.3.1.9). Catalysed by acetyl-CoA C-acetyltransferase: LOK46_00010, LOK46_27400.
- (R)-2-Hydroxyglutarate <=> 2-Oxoglutarate (R13036, EC 1.1.-.-). Catalysed by (R)-2-hydroxyglutarate dehydrogenase: LOK46_18920.
- [Dihydrolipoyllysine-residue succinyltransferase] S-glutaryldihydrolipoyllysine => Glutaryl-CoA. Glutaryl-CoA + Enzyme N6-(dihydrolipoyl)lysine <=> CoA + [Dihydrolipoyllysine-residue succinyltransferase] S-glutaryldihydrolipoyllysine (R02571, EC 2.3.1.61). Catalysed by 2-oxoglutarate dehydrogenase E2 component (dihydrolipoamide succinyltransferase): odhB (LOK46_04885).

The pathway described above: Lysine degradation - Methylobacterium sp. NMS14P
KEGG pathway mens00310
Class: Metabolism > Amino acid metabolism
